Citric Acid Cycle in Achromobacter xylosoxidans
Subsystem of Achromobacter xylosoxidans GCA_034424885.1 (cristalzucsd/Achromobacter_xylosoxidans), a genome-scale metabolic model of Achromobacter xylosoxidans. It holds 11 reactions and 23 genes.
The model file names no subsystems; reactions are grouped by the subsystem or pathway that their identifiers have in BiGG, VMH, KEGG or MetaCyc, so a group may be only a fragment of its pathway.

1. Fumarate reductase, EC 1.3.99.1
   Fumarate + 2-Demethylmenaquinol 8 → 2-Demethylmenaquinone 8 + Succinate  (cytoplasm)
   Genes: G_MDZ5688482__46__1 [MDZ5688482.1] or G_MDZ5688282__46__1 [MDZ5688282.1] or G_MDZ5688282__46__1 [MDZ5688282.1]

2. Succinyl-CoA synthetase (ADP-forming), EC 6.2.1.5
   ATP + Succinate + CoA ⇌ ADP + Phosphate + Succinyl-CoA  (cytoplasm)
   Genes: G_MDZ5686062__46__1 [MDZ5686062.1] and G_MDZ5686063__46__1 [MDZ5686063.1]

3. Fumarase, EC 4.2.1.2
   Fumarate + H2O ⇌ L-Malate  (cytoplasm)
   Genes: G_MDZ5684347__46__1 [MDZ5684347.1] or G_MDZ5684347__46__1 [MDZ5684347.1] or G_MDZ5684347__46__1 [MDZ5684347.1]

4. Malate dehydrogenase, EC 1.1.1.37, 1.1.1.299
   NAD+ + L-Malate ⇌ H+ + Oxaloacetate + NADH  (cytoplasm)
   Genes: G_MDZ5685515__46__1 [MDZ5685515.1] or G_MDZ5689186__46__1 [MDZ5689186.1] or G_MDZ5689157__46__1 [MDZ5689157.1] or G_MDZ5684248__46__1 [MDZ5684248.1]

5. Citrate synthase, EC 2.3.3.16, 2.3.3.1, 2.3.3.3
   Acetyl-CoA + H2O + Oxaloacetate → H+ + Citrate + CoA  (cytoplasm)
   Genes: G_MDZ5689179__46__1 [MDZ5689179.1]

6. Aconitase (half-reaction A, Citrate hydro-lyase), EC 4.2.1.3
   Citrate ⇌ H2O + Cis-Aconitate  (cytoplasm)
   Genes: G_MDZ5688788__46__1 [MDZ5688788.1] or G_MDZ5684888__46__1 [MDZ5684888.1] or G_MDZ5688552__46__1 [MDZ5688552.1]

7. Aconitase (half-reaction B, Isocitrate hydro-lyase), EC 4.2.1.3
   H2O + Cis-Aconitate ⇌ Isocitrate  (cytoplasm)
   Genes: G_MDZ5688788__46__1 [MDZ5688788.1] or G_MDZ5684888__46__1 [MDZ5684888.1] or G_MDZ5688552__46__1 [MDZ5688552.1]

8. Isocitrate dehydrogenase (NADP), EC 1.1.1.42
   NADP+ + Isocitrate ⇌ 2-Oxoglutarate + NADPH + CO2  (cytoplasm)
   Genes: G_MDZ5688596__46__1 [MDZ5688596.1] or G_MDZ5683676__46__1 [MDZ5683676.1]

9. 2-Oxogluterate dehydrogenase, EC 1.2.1.52, 2.3.1.61, 1.8.1.4, 1.2.4.2
   2-Oxoglutarate + NAD+ + CoA → NADH + CO2 + Succinyl-CoA  (cytoplasm)
   Genes: G_MDZ5689352__46__1 [MDZ5689352.1] or G_MDZ5686726__46__1 [MDZ5686726.1] or (G_MDZ5686725__46__1 [MDZ5686725.1] and G_MDZ5686432__46__1 [MDZ5686432.1] and G_MDZ5689795__46__1 [MDZ5689795.1] and G_MDZ5684591__46__1 [MDZ5684591.1] and G_MDZ5688376__46__1 [MDZ5688376.1])

10. Malate oxidase, EC 1.1.5.4
   O2 + L-Malate → Hydrogen peroxide + Oxaloacetate  (cytoplasm)
   Genes: G_MDZ5684720__46__1 [MDZ5684720.1]

11. Malate dehydrogenase (ubiquinone 8 as acceptor)
   L-Malate + Ubiquinone-8 → Ubiquinol-8 + Oxaloacetate  (cytoplasm)
   Genes: G_MDZ5684720__46__1 [MDZ5684720.1]